Cationic antimicrobial peptide (CAMP) resistance - Caloramator sp. Dgby_cultured_2
KEGG pathway cald01503
Organism: Caloramator sp. Dgby_cultured_2 (Prokaryotes > Bacteria > Clostridia > Caloramator)
The steps and any description are KEGG's general ones. This genome's genes are matched to them by orthology.
Class: Human Diseases > Drug resistance: antimicrobial

## Genes
- PWK10_10150: N-acetylmuramoyl-L-alanine amidase [K01448; EC 3.5.1.28]
- PWK10_02000: L,D-transpeptidase [K19236]
- PWK10_04780: L,D-transpeptidase [K19236]
- PWK10_17465: trypsin-like peptidase domain-containing protein [K04771; EC 3.4.21.107]
- PWK10_01875: efflux RND transporter periplasmic adaptor subunit [K03585]
